One subsystem of AGORA2 Streptococcus mutans N66, a genome-scale metabolic model of Streptococcus mutans N66, version 2.01: 10 reactions and 15 genes.

1. 6-phospho-beta-galactosidase, EC 3.2.1.85
   H2O + Lactose 6-phosphate ⇌ 6-Phospho-D-galactose + D-glucose  (cytosol)

2. 6-phospho-beta-galactosidase, EC 3.2.1.85
   H2O + Lactose 6-phosphate ⇌ 6-Phospho-D-galactose + beta D-glucose  (cytosol)
   Genes: WP_002263058.1 or SMU76_RS05080

3. galactose-6-phosphate isomerase, EC 5.3.1.26
   6-Phospho-D-galactose ⇌ D-Tagatose 6-phosphate  (cytosol)
   Genes: SMU76_RS01245 or SMU76_RS01250

4. 2-dehydro-3-deoxy-6-phosphogalactonate aldolase, EC 4.1.2.21
   2-Dehydro-3-deoxy-D-galactonate 6-phosphate ⇌ Glyceraldehyde 3-phosphate + Pyruvate  (cytosol)
   Genes: WP_002279645.1 or SMU76_RS09545

5. Tagatose-bisphosphate aldolase, EC 4.1.2.40
   D-Tagatose 1,6-biphosphate ⇌ Dihydroxyacetone phosphate + Glyceraldehyde 3-phosphate  (cytosol)

6. Galactokinase, EC 2.7.1.6
   ATP + D-Galactose → ADP + D-galactopyranose 1-phosphate + H+  (cytosol)
   Genes: WP_002290338.1 or SMU76_RS02185

7. Galactose-1-Phosphate Uridylyltransferase, EC 2.7.7.10, 2.7.7.64
   D-galactopyranose 1-phosphate + H+ + UTP ⇌ Diphosphate + UDP-D-galactose(2-)  (cytosol)
   Genes: SMU76_RS02190 or WP_002290336.1

8. UDPglucose 4-Epimerase, EC 5.1.3.2
   UDPglucose ⇌ UDP-D-galactose(2-)  (cytosol)
   Genes: SMU76_RS02195 or SMU76_RS09070 or WP_002279589.1

9. UDPglucose-Hexose-1-Phosphate Uridylyltransferase, EC 2.7.7.12
   D-galactopyranose 1-phosphate + UDPglucose ⇌ D-Glucose 1-phosphate + UDP-D-galactose(2-)  (cytosol)

10. UTP-Glucose-1-Phosphate Uridylyltransferase, EC 2.7.7.9
   D-Glucose 1-phosphate + H+ + UTP ⇌ Diphosphate + UDPglucose  (cytosol)
   Genes: SMU76_RS08500 or galU

Genes: WP_002263058.1, SMU76_RS05080, WP_002279645.1, SMU76_RS09545, SMU76_RS01245, SMU76_RS01250, WP_002290338.1, SMU76_RS02185, SMU76_RS02190, WP_002290336.1, SMU76_RS08500, galU, SMU76_RS02195, SMU76_RS09070, WP_002279589.1

Subsystem: Galactose metabolism